One subsystem of AGORA2 Lachnoclostridium nov ERR1022273, a genome-scale metabolic model of Lachnoclostridium nov ERR1022273, version 2.01: 4 reactions and 4 genes.
Reactions are grouped by the subsystem they have in other AGORA2 strains.

1. Acetoacetyl Coenzyme A:Acetate Coa-Transferase, EC 6.2.1.16
   Acetoacetate + ATP + Coenzyme A → Acetoacetyl-CoA + AMP + Diphosphate  (cytoplasm)
   Genes: unknown gene and ERR1022273.contigs.RAST.CDS.547
   Rhea 16120; KEGG R01357; MetaNetX MNXR95136

2. 2-Oxobutanoate formate lyase, EC 2.3.1.54
   2-Oxobutanoate + Coenzyme A → Formate + Propanoyl-CoA  (cytoplasm)
   Genes: ERR1022273.contigs.RAST.CDS.441
   MetaNetX MNXR3938

3. Phosphate acetyltransferase, EC 2.3.1.8
   hydrogenphosphate + Propanoyl-CoA → Coenzyme A + Propanoyl phosphate  (cytoplasm)
   Genes: ERR1022273.contigs.RAST.CDS.742
   MetaNetX MNXR4501

4. Propionate kinase, EC 2.7.2.1
   ADP + Propanoyl phosphate ⇌ ATP + Propionate  (cytoplasm)
   Genes: ERR1022273.contigs.RAST.CDS.741
   MetaNetX MNXR4375

Subsystem: Propanoate metabolism